Cysteine and methionine metabolism in Lactiplantibacillus plantarum
Subsystem of Lactobacillus plantarum strain SF2A35B (Tjmoutinho/Lactobacillus), a genome-scale metabolic model of Lactiplantibacillus plantarum. It holds 18 reactions and 19 genes.
The model file names no subsystems; reactions are grouped by the subsystem or pathway that their identifiers have in BiGG, VMH, KEGG or MetaCyc, so a group may be only a fragment of its pathway.

1. acetyl-CoA:L-serine O-acetyltransferase, EC 2.3.1.30
   Acetyl-CoA + L-Serine => CoA + O-Acetyl-L-serine  (cytosol)
   Genes: 1590_._174_._peg_._1207

2. Methylthioadenosine methylthioribohydrolase, EC 3.2.2.16, 3.2.2.9
   H2O + 5-Methylthioadenosine <=> Adenine + 5-Methylthio-D-ribose  (cytosol)
   Genes: 1590_._174_._peg_._712 and 1590_._174_._peg_._712

3. S-Adenosyl-L-homocysteine homocysteinylribohydrolase, EC 3.2.2.9
   H2O + S-Adenosyl-homocysteine <=> Adenine + S-Ribosylhomocysteine  (cytosol)
   Genes: 1590_._174_._peg_._712 and 1590_._174_._peg_._712

4. L-Cysteine hydrogen-sulfide-lyase (deaminating; pyruvate-forming), EC 4.1.99.1, 4.4.1.1, 4.4.1.28
   H2O + L-Cysteine => NH3 + Pyruvate + H+ + H2S  (cytosol)
   Genes: 1590_._174_._peg_._1206

5. O4-succinyl-L-homoserine:hydrogen sulfide S-(3-amino-3-carboxypropyl)transferase, EC 2.5.1.-, 2.5.1.48
   H2S + O-Succinyl-L-homoserine => Succinate + Homocysteine  (cytosol)
   Genes: 1590_._174_._peg_._2739

6. S-Adenosyl-L-methionine:L-homocysteine S-methyltransferase, EC 2.1.1.10
   S-Adenosyl-L-methionine + Homocysteine => S-Adenosyl-homocysteine + L-Methionine + H+  (cytosol)
   Genes: 1590_._174_._peg_._685

7. S-Adenosyl-L-homocysteine hydrolase, EC 3.3.1.1
   H2O + S-Adenosyl-homocysteine <=> Homocysteine + Adenosine  (cytosol)
   Genes: 1590_._174_._peg_._659

8. 5-Methyltetrahydropteroyltri-L-glutamate:L-homocysteine S-methyltransferase, EC 2.1.1.14
   Homocysteine + 5-Methyltetrahydropteroyltri-L-glutamate <=> L-Methionine + Tetrahydropteroyltri-L-glutamate  (cytosol)
   Genes: 1590_._174_._peg_._1077 or 1590_._174_._peg_._2077

9. ATP:L-methionine S-adenosyltransferase, EC 2.5.1.6
   H2O + ATP + L-Methionine => Phosphate + PPi + S-Adenosyl-L-methionine + H+  (cytosol)
   Genes: 1590_._174_._peg_._688

10. 2-keto-4-methylthiobutyrate transamination, EC 2.6.1.5, 2.6.1.57
   L-Glutamate + 4-methylthio 2-oxobutyrate <=> 2-Oxoglutarate + L-Methionine  (cytosol)
   Genes: 1590_._174_._peg_._2575

11. 5-Methyltetrahydrofolate:L-homocysteine S-methyltransferase, EC 2.1.1.13
   Homocysteine + 5-Methyltetrahydrofolate => L-Methionine + Tetrahydrofolate  (cytosol)

12. O-acetyl-L-homoserine:hydrogen sulfide S-(3-amino-3-carboxypropyl)transferase, EC 2.5.1.49, 4.2.99.10
   H2S + O-Acetyl-L-homoserine => Acetate + Homocysteine  (cytosol)
   Genes: 1590_._174_._peg_._2739

13. O-Acetyl-L-homoserine succinate-lyase (adding cysteine), EC 2.5.1.48
   L-Cysteine + O-Acetyl-L-homoserine <=> Acetate + H+ + Cystathionine  (cytosol)
   Genes: 1590_._174_._peg_._2668

14. Acetyl-CoA:L-homoserine O-acetyltransferase, EC 2.3.1.31
   Acetyl-CoA + L-Homoserine => CoA + O-Acetyl-L-homoserine  (cytosol)
   Genes: 1590_._174_._peg_._755

15. O-acetyl-L-homoserine acetate-lyase (L-homocysteine forming)
   H2S2O3 + O-Acetyl-L-homoserine + trdrd => Acetate + H+ + Sulfite + Homocysteine + trdox  (cytosol)
   Genes: 1590_._174_._peg_._2739

16. 3-Mercaptolactate:NAD+ oxidoreductase, EC 1.1.1.27
   NAD + 3-Mercaptolactate <=> NADH + H+ + Mercaptopyruvate  (cytosol)
   Genes: 1590_._174_._peg_._1027 or 1590_._174_._peg_._2567 or 1590_._174_._peg_._2614 or 1590_._174_._peg_._3229 or 1590_._174_._peg_._484 or 1590_._174_._peg_._765

17. Succinyl-CoA:L-homoserine O-succinyltransferase, EC 2.3.1.46
   Succinyl-CoA + L-Homoserine => CoA + O-Succinyl-L-homoserine  (cytosol)
   Genes: 1590_._174_._peg_._2738

18. O-Succinyl-L-homoserine succinate-lyase (deaminating; 2-oxobutanoate-forming), EC 2.5.1.48, 4.3.1.-
   H2O + O-Succinyl-L-homoserine => NH3 + Succinate + H+ + 2-Oxobutyrate  (cytosol)
   Genes: 1590_._174_._peg_._2668

Genes: 1590_._174_._peg_._1207, 1590_._174_._peg_._712, 1590_._174_._peg_._685, 1590_._174_._peg_._2739, 1590_._174_._peg_._1077, 1590_._174_._peg_._2077, 1590_._174_._peg_._1206, 1590_._174_._peg_._688, 1590_._174_._peg_._2668, 1590_._174_._peg_._755, 1590_._174_._peg_._1027, 1590_._174_._peg_._2567, 1590_._174_._peg_._2614, 1590_._174_._peg_._3229, 1590_._174_._peg_._484, 1590_._174_._peg_._765, 1590_._174_._peg_._2575, 1590_._174_._peg_._659, 1590_._174_._peg_._2738